Pathway: Metabolic pathways - Methylocella silvestris (part 2 of 8)
KEGG pathway msl01100
Organism: Methylocella silvestris (Prokaryotes > Bacteria > Alphaproteobacteria > Methylocella)
Projected from a reference pathway through KEGG orthologs, so not all of it need apply to this organism.

Histidine biosynthesis, PRPP => histidine (module M00026, complete in this genome):
5) N-(5'-Phospho-D-1'-ribulosylformimino)-5-amino-1-(5''-phospho-D-ribosyl)-4-imidazolecarboxamide <=> D-erythro-1-(Imidazol-4-yl)glycerol 3-phosphate. N-(5'-Phospho-D-1'-ribulosylformimino)-5-amino-1-(5''-phospho-D-ribosyl)-4-imidazolecarboxamide + L-Glutamine <=> D-erythro-1-(Imidazol-4-yl)glycerol 3-phosphate + 1-(5'-Phosphoribosyl)-5-amino-4-imidazolecarboxamide + L-Glutamate (R04558, EC 4.3.2.10). Catalysed by imidazole glycerol-phosphate synthase subunit HisF: Msil_2549; imidazole glycerol-phosphate synthase subunit HisH: Msil_2552.
6) D-erythro-1-(Imidazol-4-yl)glycerol 3-phosphate <=> 3-(Imidazol-4-yl)-2-oxopropyl phosphate. D-erythro-1-(Imidazol-4-yl)glycerol 3-phosphate <=> 3-(Imidazol-4-yl)-2-oxopropyl phosphate + H2O (R03457, EC 4.2.1.19). Catalysed by imidazoleglycerol-phosphate dehydratase: Msil_2554.
7) 3-(Imidazol-4-yl)-2-oxopropyl phosphate <=> L-Histidinol phosphate. L-Histidinol phosphate + 2-Oxoglutarate <=> 3-(Imidazol-4-yl)-2-oxopropyl phosphate + L-Glutamate (R03243, EC 2.6.1.9). Catalysed by histidinol-phosphate aminotransferase: Msil_1208.
8) L-Histidinol phosphate <=> L-Histidinol. L-Histidinol phosphate + H2O <=> L-Histidinol + Orthophosphate (R03013, EC 3.1.3.15). Catalysed by histidinol-phosphatase: Msil_3252.
9) L-Histidinol <=> L-Histidinal. L-Histidinol + NAD+ <=> L-Histidinal + NADH + H+ (R03012, EC 1.1.1.23). Catalysed by histidinol dehydrogenase: Msil_3070.
10) L-Histidinal <=> L-Histidine. L-Histidinal + H2O + NAD+ <=> L-Histidine + NADH + H+ (R01163, EC 1.1.1.23). Catalysed by histidinol dehydrogenase: Msil_3070.

Lysine biosynthesis, succinyl-DAP pathway, aspartate => lysine (module M00016, complete in this genome):
1) L-Aspartate <=> 4-Phospho-L-aspartate. ATP + L-Aspartate <=> ADP + 4-Phospho-L-aspartate (R00480, EC 2.7.2.4). Catalysed by aspartate kinase: Msil_1562.
2) 4-Phospho-L-aspartate <=> L-Aspartate 4-semialdehyde. L-Aspartate 4-semialdehyde + Orthophosphate + NADP+ <=> 4-Phospho-L-aspartate + NADPH + H+ (R02291, EC 1.2.1.11). Catalysed by aspartate-semialdehyde dehydrogenase: Msil_3514.
3) L-Aspartate 4-semialdehyde <=> (2S,4S)-4-Hydroxy-2,3,4,5-tetrahydrodipicolinate. L-Aspartate 4-semialdehyde + Pyruvate <=> (2S,4S)-4-Hydroxy-2,3,4,5-tetrahydrodipicolinate + H2O (R10147, EC 4.3.3.7). Catalysed by 4-hydroxy-tetrahydrodipicolinate synthase: Msil_0848.
4) (2S,4S)-4-Hydroxy-2,3,4,5-tetrahydrodipicolinate <=> 2,3,4,5-Tetrahydrodipicolinate. 2,3,4,5-Tetrahydrodipicolinate + NAD+ + H2O <=> (2S,4S)-4-Hydroxy-2,3,4,5-tetrahydrodipicolinate + NADH + H+ (R04198, EC 1.17.1.8). Catalysed by 4-hydroxy-tetrahydrodipicolinate reductase: Msil_2959. Alternatively: 2,3,4,5-Tetrahydrodipicolinate + NADP+ + H2O <=> (2S,4S)-4-Hydroxy-2,3,4,5-tetrahydrodipicolinate + NADPH + H+ (R04199, EC 1.17.1.8). Catalysed by 4-hydroxy-tetrahydrodipicolinate reductase: Msil_2959.
5) 2,3,4,5-Tetrahydrodipicolinate <=> N-Succinyl-2-L-amino-6-oxoheptanedioate. Succinyl-CoA + 2,3,4,5-Tetrahydrodipicolinate + H2O <=> CoA + N-Succinyl-2-L-amino-6-oxoheptanedioate (R04365, EC 2.3.1.117). Catalysed by 2,3,4,5-tetrahydropyridine-2,6-dicarboxylate N-succinyltransferase: Msil_1205.
6) N-Succinyl-2-L-amino-6-oxoheptanedioate <=> N-Succinyl-LL-2,6-diaminoheptanedioate. N-Succinyl-LL-2,6-diaminoheptanedioate + 2-Oxoglutarate <=> N-Succinyl-2-L-amino-6-oxoheptanedioate + L-Glutamate (R04475, EC 2.6.1.17). Catalysed by acetylornithine/N-succinyldiaminopimelate aminotransferase: Msil_0832.
7) N-Succinyl-LL-2,6-diaminoheptanedioate <=> LL-2,6-Diaminoheptanedioate. N-Succinyl-LL-2,6-diaminoheptanedioate + H2O <=> Succinate + LL-2,6-Diaminoheptanedioate (R02734, EC 3.5.1.18). Catalysed by succinyl-diaminopimelate desuccinylase: Msil_1021.
8) LL-2,6-Diaminoheptanedioate <=> meso-2,6-Diaminoheptanedioate (R02735, EC 5.1.1.7). Catalysed by diaminopimelate epimerase: Msil_1850.
9) meso-2,6-Diaminoheptanedioate <=> L-Lysine. meso-2,6-Diaminoheptanedioate <=> L-Lysine + CO2 (R00451, EC 4.1.1.20). Catalysed by diaminopimelate decarboxylase: Msil_3816.

Formaldehyde assimilation, serine pathway (module M00346, complete in this genome):
1) Glycine <=> L-Serine. 5,10-Methylenetetrahydrofolate + Glycine + H2O <=> Tetrahydrofolate + L-Serine (R00945, EC 2.1.2.1). Catalysed by glycine hydroxymethyltransferase: Msil_2110.
2) L-Serine <=> Hydroxypyruvate. L-Serine + Glyoxylate <=> Hydroxypyruvate + Glycine (R00588, EC 2.6.1.45). Catalysed by alanine-glyoxylate transaminase / serine-glyoxylate transaminase / serine-pyruvate transaminase: Msil_1714, Msil_3400.
3) Hydroxypyruvate <=> D-Glycerate. D-Glycerate + NAD+ <=> Hydroxypyruvate + NADH + H+ (R01388, EC 1.1.1.26, 1.1.1.29). Catalysed by glyoxylate reductase: Msil_2485; glycerate dehydrogenase: Msil_1713.
4) D-Glycerate <=> 2-Phospho-D-glycerate. D-Glycerate + ATP <=> 2-Phospho-D-glycerate + ADP (R08572, EC 2.7.1.165). Catalysed by glycerate 2-kinase: Msil_1715.
5) 2-Phospho-D-glycerate <=> Phosphoenolpyruvate. 2-Phospho-D-glycerate <=> Phosphoenolpyruvate + H2O (R00658, EC 4.2.1.11). Catalysed by enolase 1/2/3: Msil_0515.
6) Phosphoenolpyruvate <=> Oxaloacetate. Orthophosphate + Oxaloacetate <=> H2O + Phosphoenolpyruvate + CO2 (R00345, EC 4.1.1.31). Catalysed by phosphoenolpyruvate carboxylase: Msil_1718, Msil_1819.
7) Oxaloacetate <=> (S)-Malate. Reaction R00342 (Msil_2501), as in step 10 of module M00009.
8) (S)-Malate <=> L-Malyl-CoA. ATP + (S)-Malate + CoA <=> ADP + Orthophosphate + L-Malyl-CoA (R01256, EC 6.2.1.9). Catalysed by malate-CoA ligase subunit alpha: Msil_1717; malate-CoA ligase subunit beta: Msil_1716.
9) L-Malyl-CoA <=> Glyoxylate. L-Malyl-CoA <=> Acetyl-CoA + Glyoxylate (R00473, EC 4.1.3.24). Catalysed by malyl-CoA/(S)-citramalyl-CoA lyase: Msil_1719.
10) Glyoxylate <=> Glycine. Reaction R00588 (Msil_1714, Msil_3400), as in step 2 of module M00346.

Methionine biosynthesis, aspartate => homoserine => methionine (module M00017, complete in this genome):
1) L-Aspartate <=> 4-Phospho-L-aspartate. Reaction R00480 (Msil_1562), as in step 1 of module M00016.
2) 4-Phospho-L-aspartate <=> L-Aspartate 4-semialdehyde. Reaction R02291 (Msil_3514), as in step 2 of module M00016.
3) L-Aspartate 4-semialdehyde <=> L-Homoserine. L-Homoserine + NAD+ <=> L-Aspartate 4-semialdehyde + NADH + H+ (R01773, EC 1.1.1.3). Catalysed by homoserine dehydrogenase: Msil_2074. Alternatively: L-Homoserine + NADP+ <=> L-Aspartate 4-semialdehyde + NADPH + H+ (R01775, EC 1.1.1.3). Catalysed by homoserine dehydrogenase: Msil_2074.
4) L-Homoserine <=> O-Succinyl-L-homoserine. Succinyl-CoA + L-Homoserine <=> CoA + O-Succinyl-L-homoserine (R01777, EC 2.3.1.46). Catalysed by homoserine O-acetyltransferase/O-succinyltransferase: Msil_1023, Msil_2478.
5) O-Succinyl-L-homoserine <=> L-Cystathionine. O-Succinyl-L-homoserine + L-Cysteine <=> L-Cystathionine + Succinate (R03260, EC 2.5.1.48). Catalysed by cystathionine gamma-synthase: Msil_0328.
6) From the product of step 3: L-Homoserine <=> O-Phospho-L-homoserine. ATP + L-Homoserine <=> ADP + O-Phospho-L-homoserine (R01771, EC 2.7.1.39). Catalysed by homoserine kinase type II: Msil_1259.
7) O-Phospho-L-homoserine <=> L-Cystathionine. Reaction R13363. No gene is listed for this step.
8) L-Cystathionine <=> L-Homocysteine. L-Cystathionine + H2O <=> L-Homocysteine + Ammonia + Pyruvate (R01286, EC 4.4.1.13). Catalysed by cysteine-S-conjugate beta-lyase: Msil_1707.
9) L-Homocysteine <=> L-Methionine. 5-Methyltetrahydrofolate + L-Homocysteine <=> Tetrahydrofolate + L-Methionine (R00946, EC 2.1.1.13). Catalysed by 5-methyltetrahydrofolate--homocysteine methyltransferase: Msil_3545.

Gluconeogenesis, oxaloacetate => fructose-6P (module M00003, complete in this genome):
1) Oxaloacetate <=> Phosphoenolpyruvate. ATP + Oxaloacetate <=> ADP + Phosphoenolpyruvate + CO2 (R00341, EC 4.1.1.49). Catalysed by phosphoenolpyruvate carboxykinase (ATP): Msil_1375.
2) Phosphoenolpyruvate <=> 2-Phospho-D-glycerate. Reaction R00658 (Msil_0515), as in step 5 of module M00346.
3) 2-Phospho-D-glycerate <=> 3-Phospho-D-glycerate (R01518, EC 5.4.2.11). Catalysed by 2,3-bisphosphoglycerate-dependent phosphoglycerate mutase: Msil_3809; 2,3-bisphosphoglycerate-dependent phosphoglycerate mutase: Msil_2437.
4) 3-Phospho-D-glycerate <=> 3-Phospho-D-glyceroyl phosphate. Reaction R01512 (Msil_2283), as in step 2 of module M00165.
5) 3-Phospho-D-glyceroyl phosphate <=> D-Glyceraldehyde 3-phosphate. Reaction R01061 (Msil_2282), as in step 3 of module M00165.
6) D-Glyceraldehyde 3-phosphate <=> Glycerone phosphate. Reaction R01015 (Msil_0508), as in step 4 of module M00165.
7) Glycerone phosphate + D-Glyceraldehyde 3-phosphate <=> D-Fructose 1,6-bisphosphate. Reaction R01068 (Msil_1194), as in step 5 of module M00165.
8) D-Fructose 1,6-bisphosphate <=> D-Fructose 6-phosphate. Reaction R00762 (Msil_1191), as in step 6 of module M00165.

PreQ1 biosynthesis, GTP => 7-Aminomethyl-7-deazaguanine (module M00988, complete in this genome):
1) GTP <=> Formamidopyrimidine nucleoside triphosphate. GTP + H2O <=> Formamidopyrimidine nucleoside triphosphate (R00428, EC 3.5.4.16). Catalysed by GTP cyclohydrolase IA: Msil_0356, Msil_3739.
2) Formamidopyrimidine nucleoside triphosphate <=> 2,5-Diaminopyrimidine nucleoside triphosphate. Formamidopyrimidine nucleoside triphosphate + H2O <=> 2,5-Diaminopyrimidine nucleoside triphosphate + Formate (R05046, EC 3.5.4.16). Catalysed by GTP cyclohydrolase IA: Msil_0356, Msil_3739.
3) 2,5-Diaminopyrimidine nucleoside triphosphate <=> 2,5-Diamino-6-(5'-triphosphoryl-3',4'-trihydroxy-2'-oxopentyl)-amino-4-oxopyrimidine (R05048, EC 3.5.4.16). Catalysed by GTP cyclohydrolase IA: Msil_0356, Msil_3739.
4) 2,5-Diamino-6-(5'-triphosphoryl-3',4'-trihydroxy-2'-oxopentyl)-amino-4-oxopyrimidine <=> 7,8-Dihydroneopterin 3'-triphosphate. 7,8-Dihydroneopterin 3'-triphosphate + H2O <=> 2,5-Diamino-6-(5'-triphosphoryl-3',4'-trihydroxy-2'-oxopentyl)-amino-4-oxopyrimidine (R04639, EC 3.5.4.16). Catalysed by GTP cyclohydrolase IA: Msil_0356, Msil_3739.
5) 7,8-Dihydroneopterin 3'-triphosphate <=> 6-Carboxy-5,6,7,8-tetrahydropterin. 7,8-Dihydroneopterin 3'-triphosphate + H2O <=> 6-Carboxy-5,6,7,8-tetrahydropterin + Acetaldehyde + Triphosphate (R09959, EC 4.1.2.50). Catalysed by 6-pyruvoyltetrahydropterin/6-carboxytetrahydropterin synthase: Msil_1409.
6) 6-Carboxy-5,6,7,8-tetrahydropterin <=> 7-Carboxy-7-carbaguanine. 6-Carboxy-5,6,7,8-tetrahydropterin <=> 7-Carboxy-7-carbaguanine + Ammonia (R10002, EC 4.3.99.3). Catalysed by 7-carboxy-7-deazaguanine synthase: Msil_1410.
7) 7-Carboxy-7-carbaguanine <=> 7-Cyano-7-carbaguanine. 2 ATP + Ammonia + 7-Carboxy-7-carbaguanine <=> 2 AMP + 2 Diphosphate + 7-Cyano-7-carbaguanine (R09978, EC 6.3.4.20). Catalysed by 7-cyano-7-deazaguanine synthase: Msil_0272.
8) 7-Cyano-7-carbaguanine <=> 7-Aminomethyl-7-carbaguanine. 7-Aminomethyl-7-carbaguanine + 2 NADP+ <=> 7-Cyano-7-carbaguanine + 2 NADPH + 2 H+ (R07605, EC 1.7.1.13). Catalysed by 7-cyano-7-deazaguanine reductase: Msil_0512.

Shikimate pathway, phosphoenolpyruvate + erythrose-4P => chorismate (module M00022, complete in this genome):
1) Phosphoenolpyruvate + D-Erythrose 4-phosphate <=> 2-Dehydro-3-deoxy-D-arabino-heptonate 7-phosphate. Phosphoenolpyruvate + D-Erythrose 4-phosphate + H2O <=> 2-Dehydro-3-deoxy-D-arabino-heptonate 7-phosphate + Orthophosphate (R01826, EC 2.5.1.54). Catalysed by 3-deoxy-7-phosphoheptulonate synthase: Msil_0124.
2) 2-Dehydro-3-deoxy-D-arabino-heptonate 7-phosphate <=> 3-Dehydroquinate. 2-Dehydro-3-deoxy-D-arabino-heptonate 7-phosphate <=> 3-Dehydroquinate + Orthophosphate (R03083, EC 4.2.3.4). Catalysed by shikimate kinase / 3-dehydroquinate synthase: Msil_2318.
3) 3-Dehydroquinate <=> 3-Dehydroshikimate. 3-Dehydroquinate <=> 3-Dehydroshikimate + H2O (R03084, EC 4.2.1.10). Catalysed by 3-dehydroquinate dehydratase II: Msil_3860.
4) 3-Dehydroshikimate <=> Shikimate. Shikimate + NADP+ <=> 3-Dehydroshikimate + NADPH + H+ (R02413, EC 1.1.1.25). Catalysed by shikimate dehydrogenase: Msil_2537.
5) Shikimate <=> Shikimate 3-phosphate. ATP + Shikimate <=> ADP + Shikimate 3-phosphate (R02412, EC 2.7.1.71). Catalysed by shikimate kinase / 3-dehydroquinate synthase: Msil_2318.
6) Shikimate 3-phosphate <=> 5-O-(1-Carboxyvinyl)-3-phosphoshikimate. Phosphoenolpyruvate + Shikimate 3-phosphate <=> Orthophosphate + 5-O-(1-Carboxyvinyl)-3-phosphoshikimate (R03460, EC 2.5.1.19). Catalysed by 3-phosphoshikimate 1-carboxyvinyltransferase: Msil_0615.
7) 5-O-(1-Carboxyvinyl)-3-phosphoshikimate <=> Chorismate. 5-O-(1-Carboxyvinyl)-3-phosphoshikimate <=> Chorismate + Orthophosphate (R01714, EC 4.2.3.5). Catalysed by chorismate synthase: Msil_0846.

Glyoxylate cycle (module M00012, complete in this genome):
1) Acetyl-CoA + Oxaloacetate <=> Citrate. Reaction R00351 (Msil_1681), as in step 1 of module M00009.
2) Citrate <=> cis-Aconitate. Reaction R01325 (Msil_3509), as in step 2 of module M00009.
3) cis-Aconitate <=> Isocitrate. Reaction R01900 (Msil_3509), as in step 2 of module M00009.
4) Isocitrate <=> Glyoxylate. Isocitrate <=> Succinate + Glyoxylate (R00479, EC 4.1.3.1). Catalysed by isocitrate/methylisocitrate lyase: Msil_3157.
5) Acetyl-CoA + Glyoxylate <=> (S)-Malate. (S)-Malate + CoA <=> Acetyl-CoA + H2O + Glyoxylate (R00472, EC 2.3.3.9). Catalysed by malate synthase: Msil_1325. Alternatively: Reaction R00473 (Msil_1719), as in step 9 of module M00346. Then: L-Malyl-CoA + H2O <=> (S)-Malate + CoA (R10612). No gene is listed for this reaction.
6) (S)-Malate <=> Oxaloacetate. Reaction R00342 (Msil_2501), as in step 10 of module M00009.

UDP-MurNAc biosynthesis, Fru-6P => UDP-MurNAc (module M00995, complete in this genome):
1) D-Fructose 6-phosphate <=> D-Glucosamine 6-phosphate. L-Glutamine + D-Fructose 6-phosphate <=> L-Glutamate + D-Glucosamine 6-phosphate (R00768, EC 2.6.1.16). Catalysed by glutamine---fructose-6-phosphate transaminase (isomerizing): Msil_0708.
2) D-Glucosamine 6-phosphate <=> alpha-D-Glucosamine 1-phosphate. alpha-D-Glucosamine 1-phosphate <=> D-Glucosamine 6-phosphate (R02060, EC 5.4.2.10). Catalysed by phosphoglucosamine mutase: Msil_0777.
3) alpha-D-Glucosamine 1-phosphate <=> N-Acetyl-alpha-D-glucosamine 1-phosphate. Acetyl-CoA + alpha-D-Glucosamine 1-phosphate <=> CoA + N-Acetyl-alpha-D-glucosamine 1-phosphate (R05332, EC 2.3.1.157). Catalysed by bifunctional UDP-N-acetylglucosamine pyrophosphorylase / glucosamine-1-phosphate N-acetyltransferase: Msil_0709.
4) N-Acetyl-alpha-D-glucosamine 1-phosphate <=> UDP-N-acetyl-alpha-D-glucosamine. UTP + N-Acetyl-alpha-D-glucosamine 1-phosphate <=> Diphosphate + UDP-N-acetyl-alpha-D-glucosamine (R00416, EC 2.7.7.23). Catalysed by bifunctional UDP-N-acetylglucosamine pyrophosphorylase / glucosamine-1-phosphate N-acetyltransferase: Msil_0709.
5) UDP-N-acetyl-alpha-D-glucosamine <=> UDP-N-acetyl-3-(1-carboxyvinyl)-D-glucosamine. Phosphoenolpyruvate + UDP-N-acetyl-alpha-D-glucosamine <=> UDP-N-acetyl-3-(1-carboxyvinyl)-D-glucosamine + Orthophosphate (R00660, EC 2.5.1.7). Catalysed by UDP-N-acetylglucosamine 1-carboxyvinyltransferase: Msil_1429.
6) UDP-N-acetyl-3-(1-carboxyvinyl)-D-glucosamine <=> UDP-N-acetylmuramate. UDP-N-acetylmuramate + NAD+ <=> UDP-N-acetyl-3-(1-carboxyvinyl)-D-glucosamine + NADH + H+ (R03191, EC 1.3.1.98). Catalysed by UDP-N-acetylmuramate dehydrogenase: Msil_3489. Alternatively: UDP-N-acetylmuramate + NADP+ <=> UDP-N-acetyl-3-(1-carboxyvinyl)-D-glucosamine + NADPH + H+ (R03192, EC 1.3.1.98). Catalysed by UDP-N-acetylmuramate dehydrogenase: Msil_3489.

Tryptophan biosynthesis, chorismate => tryptophan (module M00023, complete in this genome):
1) Chorismate <=> Anthranilate. Chorismate + Ammonia <=> Anthranilate + Pyruvate + H2O (R00985, EC 4.1.3.27). Catalysed by anthranilate synthase component I: Msil_0506; anthranilate synthase component II: Msil_0505. Alternatively: Chorismate + L-Glutamine <=> Anthranilate + Pyruvate + L-Glutamate (R00986, EC 4.1.3.27). Catalysed by anthranilate synthase component I: Msil_0506; anthranilate synthase component II: Msil_0505.
2) Anthranilate <=> N-(5-Phospho-D-ribosyl)anthranilate. N-(5-Phospho-D-ribosyl)anthranilate + Diphosphate <=> Anthranilate + 5-Phospho-alpha-D-ribose 1-diphosphate (R01073, EC 2.4.2.18). Catalysed by anthranilate phosphoribosyltransferase: Msil_0504.
3) N-(5-Phospho-D-ribosyl)anthranilate <=> 1-(2-Carboxyphenylamino)-1-deoxy-D-ribulose 5-phosphate (R03509, EC 5.3.1.24). Catalysed by phosphoribosylanthranilate isomerase: Msil_0146.
4) 1-(2-Carboxyphenylamino)-1-deoxy-D-ribulose 5-phosphate <=> Indoleglycerol phosphate. 1-(2-Carboxyphenylamino)-1-deoxy-D-ribulose 5-phosphate <=> Indoleglycerol phosphate + CO2 + H2O (R03508, EC 4.1.1.48). Catalysed by indole-3-glycerol phosphate synthase: Msil_0503, Msil_1153.
5) Indoleglycerol phosphate <=> L-Tryptophan. L-Serine + Indoleglycerol phosphate <=> L-Tryptophan + D-Glyceraldehyde 3-phosphate + H2O (R02722, EC 4.2.1.20). Catalysed by tryptophan synthase alpha chain: Msil_1402; tryptophan synthase beta chain: Msil_0147.

Ornithine biosynthesis, glutamate => ornithine (module M00028, complete in this genome):
1) L-Glutamate <=> N-Acetyl-L-glutamate. Acetyl-CoA + L-Glutamate <=> CoA + N-Acetyl-L-glutamate (R00259, EC 2.3.1.1). Catalysed by glutamate N-acetyltransferase / amino-acid N-acetyltransferase: Msil_2520.
2) N-Acetyl-L-glutamate <=> N-Acetyl-L-glutamate 5-phosphate. ATP + N-Acetyl-L-glutamate <=> ADP + N-Acetyl-L-glutamate 5-phosphate (R02649, EC 2.7.2.8). Catalysed by acetylglutamate kinase: Msil_1203.
3) N-Acetyl-L-glutamate 5-phosphate <=> N-Acetyl-L-glutamate 5-semialdehyde. N-Acetyl-L-glutamate 5-semialdehyde + Orthophosphate + NADP+ <=> N-Acetyl-L-glutamate 5-phosphate + NADPH + H+ (R03443, EC 1.2.1.38). Catalysed by N-acetyl-gamma-glutamyl-phosphate reductase: Msil_1869.
4) N-Acetyl-L-glutamate 5-semialdehyde <=> N-Acetylornithine. N-Acetylornithine + 2-Oxoglutarate <=> N-Acetyl-L-glutamate 5-semialdehyde + L-Glutamate (R02283, EC 2.6.1.11). Catalysed by acetylornithine/N-succinyldiaminopimelate aminotransferase: Msil_0832.
5) N-Acetylornithine <=> L-Ornithine. N-Acetylornithine + H2O <=> Acetate + L-Ornithine (R00669, EC 3.5.1.16). Catalysed by acetylornithine deacetylase: Msil_1014. Alternatively: N-Acetylornithine + L-Glutamate <=> L-Ornithine + N-Acetyl-L-glutamate (R02282, EC 2.3.1.35). Catalysed by glutamate N-acetyltransferase / amino-acid N-acetyltransferase: Msil_2520.

Lycopene biosynthesis, geranylgeranyl-PP => lycopene (module M00097, complete in this genome):
1) Geranylgeranyl diphosphate <=> Prephytoene diphosphate. 2 Geranylgeranyl diphosphate <=> Diphosphate + Prephytoene diphosphate (R02065, EC 2.5.1.32). Catalysed by 15-cis-phytoene synthase: Msil_2069, Msil_2858.
2) Prephytoene diphosphate <=> 15-cis-Phytoene. Prephytoene diphosphate <=> Diphosphate + 15-cis-Phytoene (R04218, EC 2.5.1.32). Catalysed by 15-cis-phytoene synthase: Msil_2069, Msil_2858.
3) 15-cis-Phytoene <=> 15,9'-dicis-Phytofluene. Reaction R09653. No gene is listed for this step.
4) 15,9'-dicis-Phytofluene <=> 9,15,9'-tricis-zeta-Carotene. Reaction R09654. No gene is listed for this step.
5) 9,15,9'-tricis-zeta-Carotene <=> 9,9'-dicis-zeta-Carotene. Reaction R09655. No gene is listed for this step.
6) 9,9'-dicis-zeta-Carotene <=> 7,9,9'-tricis-Neurosporene. Reaction R09656. No gene is listed for this step.
7) 7,9,9'-tricis-Neurosporene <=> 7,9,7',9'-tetracis-Lycopene. Reaction R09658. No gene is listed for this step.
8) 7,9,7',9'-tetracis-Lycopene <=> Lycopene. Reaction R07512. No gene is listed for this step.
9) From the product of step 2: 15-cis-Phytoene <=> all-trans-Phytofluene. 15-cis-Phytoene + Acceptor <=> all-trans-Phytofluene + Reduced acceptor (R09692, EC 1.3.99.28, 1.3.99.29, 1.3.99.31). Catalysed by phytoene desaturase: Msil_2029.
10) all-trans-Phytofluene <=> all-trans-zeta-Carotene. all-trans-Phytofluene + Acceptor <=> all-trans-zeta-Carotene + Reduced acceptor (R04787, EC 1.3.99.28, 1.3.99.29, 1.3.99.31). Catalysed by phytoene desaturase: Msil_2029.
11) all-trans-zeta-Carotene <=> all-trans-Neurosporene. all-trans-zeta-Carotene + Reduced acceptor + Oxygen <=> all-trans-Neurosporene + 2 H2O + Acceptor (R04798, EC 1.3.99.26, 1.3.99.28, 1.3.99.31). Catalysed by phytoene desaturase: Msil_2029.
12) all-trans-Neurosporene <=> Lycopene. all-trans-Neurosporene + Reduced acceptor + Oxygen <=> Lycopene + Acceptor + 2 H2O (R04800, EC 1.3.99.26, 1.3.99.31). Catalysed by phytoene desaturase: Msil_2029.

Adenine ribonucleotide degradation, AMP => Urate (module M00958, complete in this genome):
1) AMP <=> IMP. Reaction R00181. No gene is listed for this step.
2) IMP <=> Inosine. IMP + H2O <=> Inosine + Orthophosphate (R01126, EC 3.1.3.5). Catalysed by 5'/3'-nucleotidase: Msil_1345.
3) From the substrate of step 1: AMP <=> Adenosine. AMP + H2O <=> Adenosine + Orthophosphate (R00183, EC 3.1.3.5). Catalysed by 5'/3'-nucleotidase: Msil_1345.
4) Adenosine <=> Inosine. Adenosine + H2O <=> Inosine + Ammonia (R01560, EC 3.5.4.4). Catalysed by purine-nucleoside/S-methyl-5'-thioadenosine phosphorylase / adenosine deaminase: Msil_1133.
5) Inosine <=> Hypoxanthine. Inosine + Orthophosphate <=> Hypoxanthine + alpha-D-Ribose 1-phosphate (R01863, EC 2.4.2.1). Catalysed by purine-nucleoside/S-methyl-5'-thioadenosine phosphorylase / adenosine deaminase: Msil_1133.
6) Hypoxanthine <=> Xanthine. Hypoxanthine + NAD+ + H2O <=> Xanthine + NADH + H+ (R01768, EC 1.17.1.4). Catalysed by xanthine dehydrogenase YagR molybdenum-binding subunit: Msil_3588; xanthine dehydrogenase YagS FAD-binding subunit: Msil_3589; xanthine dehydrogenase YagT iron-sulfur-binding subunit: Msil_3590.
7) Xanthine <=> Urate. Xanthine + NAD+ + H2O <=> Urate + NADH + H+ (R02103, EC 1.17.1.4). Catalysed by xanthine dehydrogenase YagR molybdenum-binding subunit: Msil_3588; xanthine dehydrogenase YagS FAD-binding subunit: Msil_3589; xanthine dehydrogenase YagT iron-sulfur-binding subunit: Msil_3590.

Spirilloxanthin biosynthesis, bacteria, lycopene => spirilloxanthin (module M01039, complete in this genome):
1) Lycopene <=> 1-Hydroxy-1,2-dihydrolycopene. Lycopene + H2O <=> 1-Hydroxy-1,2-dihydrolycopene (R07519, EC 4.2.1.131). Catalysed by carotenoid 1,2-hydratase: Msil_2047.
2) 1-Hydroxy-1,2-dihydrolycopene <=> 3,4-Dehydrorhodopin. 1-Hydroxy-1,2-dihydrolycopene + Acceptor <=> 3,4-Dehydrorhodopin + Reduced acceptor (R07520, EC 1.3.99.27). Catalysed by 1-hydroxycarotenoid 3,4-desaturase: Msil_2048.
3) 3,4-Dehydrorhodopin <=> Anhydrorhodovibrin. 3,4-Dehydrorhodopin + S-Adenosyl-L-methionine <=> Anhydrorhodovibrin + S-Adenosyl-L-homocysteine (R07521, EC 2.1.1.210). Catalysed by demethylspheroidene O-methyltransferase: Msil_2050.
4) Anhydrorhodovibrin <=> Rhodovibrin. Anhydrorhodovibrin + H2O <=> Rhodovibrin (R07522, EC 4.2.1.131). Catalysed by carotenoid 1,2-hydratase: Msil_2047.
5) Rhodovibrin <=> Hydroxyspirilloxanthin (R07523, EC 1.3.99.27). Catalysed by 1-hydroxycarotenoid 3,4-desaturase: Msil_2048.
6) Hydroxyspirilloxanthin <=> Spirilloxanthin. Hydroxyspirilloxanthin + S-Adenosyl-L-methionine <=> Spirilloxanthin + S-Adenosyl-L-homocysteine (R07524, EC 2.1.1.210). Catalysed by demethylspheroidene O-methyltransferase: Msil_2050.

Guanine ribonucleotide biosynthesis, IMP => GDP,GTP (module M00050, complete in this genome):
1) IMP <=> Xanthosine 5'-phosphate. IMP + NAD+ + H2O <=> Xanthosine 5'-phosphate + NADH + H+ (R01130, EC 1.1.1.205). Catalysed by IMP dehydrogenase: Msil_1328.
2) Xanthosine 5'-phosphate <=> GMP. ATP + Xanthosine 5'-phosphate + Ammonia <=> AMP + Diphosphate + GMP (R01230, EC 6.3.5.2). Catalysed by GMP synthase (glutamine-hydrolysing): Msil_0378, Msil_1842. Alternatively: ATP + Xanthosine 5'-phosphate + L-Glutamine + H2O <=> AMP + Diphosphate + GMP + L-Glutamate (R01231, EC 6.3.5.2). Catalysed by GMP synthase (glutamine-hydrolysing): Msil_0378, Msil_1842.
3) GMP <=> GDP. ATP + GMP <=> ADP + GDP (R00332, EC 2.7.4.8). Catalysed by guanylate kinase: Msil_0988.
4) GDP <=> GTP. ATP + GDP <=> ADP + GTP (R00330, EC 2.7.4.6). Catalysed by nucleoside-diphosphate kinase: Msil_0968.

Pyrimidine ribonucleotide biosynthesis, UMP => UDP/UTP,CDP/CTP (module M00052, complete in this genome):
1) UMP <=> UDP. ATP + UMP <=> ADP + UDP (R00158, EC 2.7.4.22). Catalysed by uridylate kinase: Msil_3831.
2) UDP <=> UTP. ATP + UDP <=> ADP + UTP (R00156, EC 2.7.4.6). Catalysed by nucleoside-diphosphate kinase: Msil_0968.
3) UTP <=> CTP. ATP + UTP + Ammonia <=> ADP + Orthophosphate + CTP (R00571, EC 6.3.4.2). Catalysed by CTP synthase: Msil_0510. Alternatively: ATP + UTP + L-Glutamine + H2O <=> ADP + Orthophosphate + CTP + L-Glutamate (R00573, EC 6.3.4.2). Catalysed by CTP synthase: Msil_0510.
4) CTP <=> CDP. ATP + CDP <=> ADP + CTP (R00570, EC 2.7.4.6). Catalysed by nucleoside-diphosphate kinase: Msil_0968.

NAD biosynthesis, aspartate => quinolinate => NAD (module M00115, complete in this genome):
1) L-Aspartate <=> Iminoaspartate. L-Aspartate + Oxygen <=> Iminoaspartate + Hydrogen peroxide (R00481, EC 1.4.3.16). Catalysed by L-aspartate oxidase: Msil_0296.
2) Iminoaspartate <=> Quinolinate. Quinolinate + 2 H2O + Orthophosphate <=> Iminoaspartate + Glycerone phosphate (R04292, EC 2.5.1.72). Catalysed by quinolinate synthase: Msil_0295.
3) Quinolinate <=> Nicotinate D-ribonucleotide. Nicotinate D-ribonucleotide + Diphosphate + CO2 <=> Quinolinate + 5-Phospho-alpha-D-ribose 1-diphosphate (R03348, EC 2.4.2.19). Catalysed by nicotinate-nucleotide pyrophosphorylase (carboxylating): Msil_0297.
4) Nicotinate D-ribonucleotide <=> Deamino-NAD+. ATP + Nicotinate D-ribonucleotide <=> Diphosphate + Deamino-NAD+ (R03005, EC 2.7.7.18). Catalysed by nicotinate-nucleotide adenylyltransferase: Msil_3275.
5) Deamino-NAD+ <=> NAD+. ATP + Deamino-NAD+ + Ammonia <=> AMP + Diphosphate + NAD+ (R00189, EC 6.3.1.5). Catalysed by NAD+ synthase: Msil_0125.

Pantothenate biosynthesis, valine/L-aspartate => pantothenate (module M00119, complete in this genome):
1) L-Valine <=> 3-Methyl-2-oxobutanoic acid. Reaction R01214 (Msil_2509, Msil_2972), as in step 5 of module M00019.
2) 3-Methyl-2-oxobutanoic acid <=> 2-Dehydropantoate. 5,10-Methylenetetrahydrofolate + 3-Methyl-2-oxobutanoic acid + H2O <=> Tetrahydrofolate + 2-Dehydropantoate (R01226, EC 2.1.2.11). Catalysed by 3-methyl-2-oxobutanoate hydroxymethyltransferase: Msil_1625.
3) 2-Dehydropantoate <=> (R)-Pantoate. (R)-Pantoate + NADP+ <=> 2-Dehydropantoate + NADPH + H+ (R02472, EC 1.1.1.169). Catalysed by 2-dehydropantoate 2-reductase: Msil_0107, Msil_2600.
4) New starting compound: L-Aspartate <=> beta-Alanine. L-Aspartate <=> beta-Alanine + CO2 (R00489, EC 4.1.1.11). Catalysed by aspartate 1-decarboxylase: Msil_1022.
5) (R)-Pantoate + beta-Alanine <=> Pantothenate. ATP + (R)-Pantoate + beta-Alanine <=> AMP + Diphosphate + Pantothenate (R02473, EC 6.3.2.1). Catalysed by pantoate--beta-alanine ligase: Msil_0084.

Coenzyme A biosynthesis, pantothenate => CoA (module M00120, complete in this genome):
1) Pantothenate <=> D-4'-Phosphopantothenate. ATP + Pantothenate <=> ADP + D-4'-Phosphopantothenate (R03018, EC 2.7.1.33). Catalysed by type I pantothenate kinase: Msil_2547.
2) D-4'-Phosphopantothenate <=> (R)-4'-Phosphopantothenoyl-L-cysteine. CTP + D-4'-Phosphopantothenate + L-Cysteine <=> CMP + Diphosphate + (R)-4'-Phosphopantothenoyl-L-cysteine (R04231, EC 6.3.2.5). Catalysed by phosphopantothenoylcysteine decarboxylase / phosphopantothenate---cysteine ligase: Msil_2242.
3) (R)-4'-Phosphopantothenoyl-L-cysteine <=> Pantetheine 4'-phosphate. (R)-4'-Phosphopantothenoyl-L-cysteine <=> Pantetheine 4'-phosphate + CO2 (R03269, EC 4.1.1.36). Catalysed by phosphopantothenoylcysteine decarboxylase / phosphopantothenate---cysteine ligase: Msil_2242.
4) Pantetheine 4'-phosphate <=> Dephospho-CoA. ATP + Pantetheine 4'-phosphate <=> Diphosphate + Dephospho-CoA (R03035, EC 2.7.7.3). Catalysed by pantetheine-phosphate adenylyltransferase: Msil_3551.
5) Dephospho-CoA <=> CoA. ATP + Dephospho-CoA <=> ADP + CoA (R00130, EC 2.7.1.24). Catalysed by dephospho-CoA kinase: Msil_2538.

Biotin biosynthesis, pimeloyl-ACP/CoA => biotin (module M00123, complete in this genome):
1) Pimeloyl-[acyl-carrier protein] <=> 8-Amino-7-oxononanoate. Pimeloyl-[acyl-carrier protein] + L-Alanine <=> 8-Amino-7-oxononanoate + Acyl-carrier protein + CO2 (R10124, EC 2.3.1.47). Catalysed by 8-amino-7-oxononanoate synthase: Msil_1353, Msil_2132, Msil_2728.
2) New starting compound: Pimeloyl-CoA <=> 8-Amino-7-oxononanoate. Pimeloyl-CoA + L-Alanine <=> 8-Amino-7-oxononanoate + CoA + CO2 (R03210, EC 2.3.1.47). Catalysed by 8-amino-7-oxononanoate synthase: Msil_1353, Msil_2132, Msil_2728.
3) 8-Amino-7-oxononanoate <=> 7,8-Diaminononanoate. S-Adenosyl-L-methionine + 8-Amino-7-oxononanoate <=> S-Adenosyl-4-methylthio-2-oxobutanoate + 7,8-Diaminononanoate (R03231, EC 2.6.1.62). Catalysed by adenosylmethionine---8-amino-7-oxononanoate aminotransferase: Msil_2131.
4) 7,8-Diaminononanoate <=> Dethiobiotin. ATP + 7,8-Diaminononanoate + CO2 <=> ADP + Orthophosphate + Dethiobiotin (R03182, EC 6.3.3.3). Catalysed by dethiobiotin synthetase: Msil_2133.
5) Dethiobiotin <=> Biotin. Dethiobiotin + Sulfur donor + 2 S-Adenosyl-L-methionine + 2 e- + 2 H+ <=> Biotin + 2 L-Methionine + 2 5'-Deoxyadenosine (R01078, EC 2.8.1.6). Catalysed by biotin synthase: Msil_0149.

Molybdenum cofactor biosynthesis, GTP => molybdenum cofactor (module M00880, complete in this genome):
1) GTP <=> (8S)-3',8-Cyclo-7,8-dihydroguanosine 5'-triphosphate. GTP + S-Adenosyl-L-methionine + Reduced acceptor <=> (8S)-3',8-Cyclo-7,8-dihydroguanosine 5'-triphosphate + 5'-Deoxyadenosine + L-Methionine + Acceptor (R09394, EC 4.1.99.22). Catalysed by GTP 3',8-cyclase: Msil_1055.
2) (8S)-3',8-Cyclo-7,8-dihydroguanosine 5'-triphosphate <=> Precursor Z. (8S)-3',8-Cyclo-7,8-dihydroguanosine 5'-triphosphate + H2O <=> Precursor Z + Diphosphate (R11372, EC 4.6.1.17). Catalysed by cyclic pyranopterin monophosphate synthase: Msil_0502.
3) Precursor Z <=> Molybdopterin. Precursor Z + 2 Thiocarboxy-[sulfur-carrier protein] <=> Molybdopterin + 2 Sulfur-carrier protein (R09395, EC 2.8.1.12). Catalysed by molybdopterin synthase catalytic subunit: Msil_1437.
4) Molybdopterin <=> Adenylated molybdopterin. ATP + Molybdopterin <=> Diphosphate + Adenylated molybdopterin (R09726, EC 2.7.7.75). Catalysed by molybdopterin adenylyltransferase: Msil_3677.
5) Adenylated molybdopterin <=> Molybdoenzyme molybdenum cofactor. Adenylated molybdopterin + Molybdate <=> Molybdoenzyme molybdenum cofactor + AMP + H2O (R09735, EC 2.10.1.1). Catalysed by molybdopterin molybdotransferase: Msil_0501, Msil_0976.

GDP-D-Rha4N biosynthesis, Fru-6P => GDP-D-Rha4N (module M01006, complete in this genome):
1) D-Fructose 6-phosphate <=> D-Mannose 6-phosphate. D-Mannose 6-phosphate <=> D-Fructose 6-phosphate (R00772, EC 5.3.1.8). Catalysed by mannose-6-phosphate isomerase: Msil_1059; mannose-1-phosphate guanylyltransferase / mannose-6-phosphate isomerase: Msil_1595.
